# Metabolic pathways - Oncorhynchus mykiss (rainbow trout) (part 7 of 15)
KEGG pathway omy01100
Organism: Oncorhynchus mykiss (rainbow trout) (Eukaryotes > Animals > Fishes > other Teleostei)
Derived from the reference map by orthology, which does not show that the pathway is active here.

O-glycan biosynthesis, mucin type core (module M00056, partly present):
1. [Protein]-L-serine + UDP-N-acetyl-D-galactosamine <=> Tn antigen. UDP-N-acetyl-D-galactosamine + [Protein]-L-serine <=> UDP + Tn antigen (R05907, EC 2.4.1.41). Catalysed by polypeptide N-acetylgalactosaminyltransferase: 110488036, 110488037, 110489717, 110490413, galnt6 (110491937), 110492367, 110496589, 110496653, 110496874, 110497384, 110497385, 110498224, 110498255, 110498682, galnt2 (110499276), 110500063, 110500064, 110500068, galnt3 (110501491), 110501523, 110501526, 110502975, 110503892, galnt16 (110506014), 110506485, galnt17 (110507731), 110508149, galnt1 (110508151), 110514203, galnt16 (110518731), 110520045, galnt5 (110520048), 110520076, 110522252, 110523733, 110525838, 110526373, galnt14 (110529638), galnt18a (110532343), 110532725, 110533617, 110534498, 110534499, 110535293, 110536222, 110536817, 110537509.
2. Tn antigen <=> Thomsen-Friedenreich antigen. UDP-D-galactose + Tn antigen <=> UDP + Thomsen-Friedenreich antigen (R05908, EC 2.4.1.122). Catalysed by glycoprotein-N-acetylgalactosamine 3-beta-galactosyltransferase: 110486691, 110488134, 110488136, 110491958, c1galt1lb (110494321), 110496436, 110532691.
3. Thomsen-Friedenreich antigen <=> (Gal)1 (GalNAc)1 (GlcNAc)1 (Ser/Thr)1. UDP-N-acetyl-D-glucosamine + Thomsen-Friedenreich antigen <=> UDP + G00025 (R05912, EC 2.4.1.102). Catalysed by N-acetylglucosaminyltransferase 3, mucin type: 118945826.
4. From the product of step 1: Tn antigen <=> (GalNAc)1 (GlcNAc)1 (Ser/Thr)1. Reaction R05909. No gene is listed for this step.
5. (GalNAc)1 (GlcNAc)1 (Ser/Thr)1 <=> (GalNAc)1 (GlcNAc)2 (Ser/Thr)1. UDP-N-acetyl-D-glucosamine + G00028 <=> UDP + G00029 (R05915, EC 2.4.1.148). Catalysed by N-acetylglucosaminyltransferase 3, mucin type: 118945826.
6. From the product of step 1: Tn antigen <=> (GalNAc)1 (GlcNAc)1 (Ser/Thr)1. Reaction R05910. No gene is listed for this step.

Lipoic acid biosynthesis, plants and bacteria, octanoyl-ACP => dihydrolipoyl-E2/H (module M00881, partly present):
1. Octanoyl-[acp] <=> [Lipoyl-carrier protein E2]-N6-octanoyl-L-lysine. Octanoyl-[acp] + Lipoyl-carrier protein E2 <=> [Lipoyl-carrier protein E2]-N6-octanoyl-L-lysine + Acyl-carrier protein (R12427, EC 2.3.1.181). Catalysed by lipoyltransferase 1: 110527356.
2. [Lipoyl-carrier protein E2]-N6-octanoyl-L-lysine <=> Enzyme N6-(dihydrolipoyl)lysine. [Lipoyl-carrier protein E2]-N6-octanoyl-L-lysine + [Fe-S] cluster scaffold protein carrying a [4Fe-4S]2+ cluster + 2 S-Adenosyl-L-methionine + 2 Reduced [2Fe-2S] ferredoxin + 8 H+ <=> Enzyme N6-(dihydrolipoyl)lysine + [Fe-S] cluster scaffold protein + 2 Hydrogen sulfide + 4 Fe2+ + 2 L-Methionine + 2 5'-Deoxyadenosine + 2 Oxidized [2Fe-2S] ferredoxin (R12423, EC 2.8.1.8). Catalysed by lipoyl synthase: 110512972, 118936497.
3. From the substrate of step 1: Octanoyl-[acp] <=> [Glycine cleavage system H]-N6-octanoyl-L-lysine. Reaction R12428 (110503488, 110507300), as in step 1 of module M00883.
4. [Glycine cleavage system H]-N6-octanoyl-L-lysine <=> Dihydrolipoylprotein. Reaction R12424 (110512972, 118936497), as in step 2 of module M00883.

Betaine degradation, bacteria, betaine => pyruvate (module M00975, partly present):
1. Betaine <=> N,N-Dimethylglycine. Reaction R13016. No gene is listed for this step.
2. N,N-Dimethylglycine <=> Sarcosine. Reaction R01565 (dmgdh), as in step 2 of module M00974.
3. Sarcosine <=> Glycine. Sarcosine + H2O + Oxygen <=> Glycine + Formaldehyde + Hydrogen peroxide (R00610, EC 1.5.3.1). Catalysed by sarcosine oxidase / L-pipecolate oxidase: pipox (110504053).
4. Glycine <=> L-Serine. Reaction R00945 (shmt2, 110514212, shmt1), as in step 1 of module M00141.
5. L-Serine <=> Pyruvate. L-Serine <=> Pyruvate + Ammonia (R00220, EC 4.3.1.17, 4.3.1.19). Catalysed by threonine dehydratase: 110502325, 110526991; L-serine/L-threonine ammonia-lyase: sdsl (110497718), 110525680, 110536048.

C21-Steroid hormone biosynthesis, progesterone => corticosterone/aldosterone (module M00108, partly present):
1. Progesterone <=> 11-Deoxycorticosterone. Progesterone + [Reduced NADPH---hemoprotein reductase] + Oxygen <=> 11-Deoxycorticosterone + [Oxidized NADPH---hemoprotein reductase] + H2O (R02213, EC 1.14.14.16). Catalysed by steroid 21-monooxygenase: 110520728, 110535199.
2. 11-Deoxycorticosterone <=> Corticosterone. 11-Deoxycorticosterone + 2 Reduced ferredoxin + Oxygen + 2 H+ <=> Corticosterone + 2 Oxidized ferredoxin + H2O (R03851, EC 1.14.15.4). Catalysed by steroid 11beta-monooxygenase: cyp11b, 110534298.
3. Corticosterone <=> 18-Hydroxycorticosterone. Reaction R03262. No gene is listed for this step.
4. 18-Hydroxycorticosterone <=> Aldosterone. Reaction R03263. No gene is listed for this step.

Glutathione biosynthesis, glutamate => glutathione (module M00118, partly present):
1. L-Glutamate <=> gamma-L-Glutamyl-L-cysteine. ATP + L-Glutamate + L-Cysteine <=> ADP + Orthophosphate + gamma-L-Glutamyl-L-cysteine (R00894, EC 6.3.2.2). Catalysed by glutamate---cysteine ligase catalytic subunit: gclc (110499382), 110502703.
2. gamma-L-Glutamyl-L-cysteine <=> Glutathione. ATP + gamma-L-Glutamyl-L-cysteine + Glycine <=> ADP + Orthophosphate + Glutathione (R00497, EC 6.3.2.3). Catalysed by glutathione synthase: gss (110532297).

Phosphatidylethanolamine (PE) biosynthesis, PA => PS => PE (module M00093, partly present):
1. Phosphatidate <=> CDP-diacylglycerol. CTP + Phosphatidate <=> Diphosphate + CDP-diacylglycerol (R01799, EC 2.7.7.41). Catalysed by phosphatidate cytidylyltransferase: 110525165, 110525868, 110536254, 110536477.
2. CDP-diacylglycerol <=> Phosphatidylserine. Reaction R01800. No gene is listed for this step.
3. Phosphatidylserine <=> Phosphatidylethanolamine. Phosphatidylserine <=> Phosphatidylethanolamine + CO2 (R02055, EC 4.1.1.65). Catalysed by phosphatidylserine decarboxylase: pisd (110509685), 110523465.

UDP-GlcA biosynthesis, myo-inositol => GlcA => UDP-GlcA (module M00994, partly present):
1. myo-Inositol <=> D-Glucuronate. myo-Inositol + Oxygen <=> D-Glucuronate + H2O (R01184, EC 1.13.99.1). Catalysed by inositol oxygenase: miox (110496439).
2. D-Glucuronate <=> D-Glucuronate 1-phosphate. ATP + D-Glucuronate <=> ADP + D-Glucuronate 1-phosphate (R01476, EC 2.7.1.43). Catalysed by glucuronokinase: gkup (110503760).
3. D-Glucuronate 1-phosphate <=> UDP-glucuronate. Reaction R01381. No gene is listed for this step.

Further reactions:
* Obtusifoliol <=> 4alpha-Methyl-5alpha-ergosta-8,14,24(28)-trien-3beta-ol. Obtusifoliol + 3 [Reduced NADPH---hemoprotein reductase] + 3 Oxygen <=> 4alpha-Methyl-5alpha-ergosta-8,14,24(28)-trien-3beta-ol + Formate + 3 [Oxidized NADPH---hemoprotein reductase] + 4 H2O (R05731, EC 1.14.14.154). Catalysed by sterol 14alpha-demethylase: 110488242, 110496341.
* 4alpha-Methyl-5alpha-ergosta-8,14,24(28)-trien-3beta-ol <=> 4alpha-Methylfecosterol. 4alpha-Methyl-5alpha-ergosta-8,14,24(28)-trien-3beta-ol + NADPH + H+ <=> 4alpha-Methylfecosterol + NADP+ (R07483, EC 1.3.1.70). Catalysed by Delta14-sterol reductase: tm7sf2.
* 4alpha-Methylfecosterol <=> 24-Methylenelophenol (R07484, EC 5.3.3.5). Catalysed by cholestenol Delta-isomerase: ebp.
* Delta7-Avenasterol <=> 5-Dehydroavenasterol. Delta7-Avenasterol + 2 Ferrocytochrome b5 + Oxygen + 2 H+ <=> 5-Dehydroavenasterol + 2 Ferricytochrome b5 + 2 H2O (R07486, EC 1.14.19.20). Catalysed by Delta7-sterol 5-desaturase: 110521978, sc5d.
* 5-Dehydroavenasterol <=> Isofucosterol (R07487, EC 1.3.1.21). Catalysed by 7-dehydrocholesterol reductase: 110506398, 110526232.
* Isofucosterol <=> beta-Sitosterol. Isofucosterol + NADPH + H+ <=> beta-Sitosterol + NADP+ (R07488, EC 1.3.1.-). Catalysed by Delta24-sterol reductase: dhcr24.
* Episterol <=> 5-Dehydroepisterol. Episterol + 2 Ferrocytochrome b5 + Oxygen + 2 H+ <=> 5-Dehydroepisterol + 2 Ferricytochrome b5 + 2 H2O (R07491, EC 1.14.19.20). Catalysed by Delta7-sterol 5-desaturase: 110521978, sc5d.
* 5-Dehydroepisterol <=> 24-Methylenecholesterol (R07492, EC 1.3.1.21). Catalysed by 7-dehydrocholesterol reductase: 110506398, 110526232.
* 24-Methylenecholesterol <=> Campesterol. 24-Methylenecholesterol + NADPH + H+ <=> Campesterol + NADP+ (R07493, EC 1.3.1.-). Catalysed by Delta24-sterol reductase: dhcr24.
* (3S)-Citramalyl-CoA <=> Acetyl-CoA + Pyruvate (R00237, EC 4.1.3.25). Catalysed by (S)-citramalyl-CoA lyase: clybl (110519938).
* OPC8-CoA <=> trans-2-Enoyl-OPC8-CoA. OPC8-CoA + FAD <=> trans-2-Enoyl-OPC8-CoA + FADH2 (R07888, EC 1.3.3.6). Catalysed by acyl-CoA oxidase: 110485953, acox1, acox3.
* 3-Oxo-OPC8-CoA <=> OPC6-CoA. OPC6-CoA + Acetyl-CoA <=> CoA + 3-Oxo-OPC8-CoA (R07891, EC 2.3.1.16). Catalysed by acetyl-CoA acyltransferase 1: acaa1.
* OPC6-CoA <=> trans-2-Enoyl-OPC6-CoA. OPC6-CoA + FAD <=> trans-2-Enoyl-OPC6-CoA + FADH2 (R07892, EC 1.3.3.6). Catalysed by acyl-CoA oxidase: 110485953, acox1, acox3.
* 3-Oxo-OPC6-CoA <=> OPC4-CoA. OPC4-CoA + Acetyl-CoA <=> CoA + 3-Oxo-OPC6-CoA (R07895, EC 2.3.1.16). Catalysed by acetyl-CoA acyltransferase 1: acaa1.
* OPC4-CoA <=> trans-2-Enoyl-OPC4-CoA. OPC4-CoA + FAD <=> trans-2-Enoyl-OPC4-CoA + FADH2 (R07896, EC 1.3.3.6). Catalysed by acyl-CoA oxidase: 110485953, acox1, acox3.
* 3-Oxo-OPC4-CoA <=> (+)-7-Isojasmonic acid CoA. (+)-7-Isojasmonic acid CoA + Acetyl-CoA <=> CoA + 3-Oxo-OPC4-CoA (R07899, EC 2.3.1.16). Catalysed by acetyl-CoA acyltransferase 1: acaa1.
* Pyruvate <=> Oxaloacetate. ATP + Pyruvate + HCO3- <=> ADP + Orthophosphate + Oxaloacetate (R00344, EC 6.4.1.1). Catalysed by pyruvate carboxylase: 110509959, 110518778, 110533971.
* Citrate <=> Acetyl-CoA. ATP + Citrate + CoA <=> ADP + Orthophosphate + Acetyl-CoA + Oxaloacetate (R00352, EC 2.3.3.8). Catalysed by ATP citrate (pro-S)-lyase: 110486250, 110498770, 110538180.
* (2S)-Ethylmalonyl-CoA <=> (2R)-Ethylmalonyl-CoA (R09979, EC 5.1.99.1). Catalysed by methylmalonyl-CoA/ethylmalonyl-CoA epimerase: 110506431, mcee.
* 2-Oxoglutarate <=> L-Glutamate. L-Glutamate + NADP+ + H2O <=> 2-Oxoglutarate + Ammonia + NADPH + H+ (R00248, EC 1.4.1.3). Catalysed by glutamate dehydrogenase (NAD(P)+): 100136067, 100136626, gdh03 (100379121), glud1 (100379123).
* D-Erythrose 4-phosphate + Glycerone phosphate <=> Sedoheptulose 1,7-bisphosphate. Sedoheptulose 1,7-bisphosphate <=> Glycerone phosphate + D-Erythrose 4-phosphate (R01829, EC 4.1.2.13). Catalysed by fructose-bisphosphate aldolase, class I: 110488635, 110491790, 110498803, 110503925, 110504840, 110507766, 110521904, 110539093, aldocb.
* 3-Methyl-2-oxobutanoic acid <=> L-Valine. L-Valine + 2-Oxoglutarate <=> 3-Methyl-2-oxobutanoic acid + L-Glutamate (R01214, EC 2.6.1.42). Catalysed by branched-chain amino acid aminotransferase: 110486641, bcat1, 110538599.
* (S)-3-Methyl-2-oxopentanoic acid <=> L-Isoleucine. L-Isoleucine + 2-Oxoglutarate <=> (S)-3-Methyl-2-oxopentanoic acid + L-Glutamate (R02199, EC 2.6.1.42). Catalysed by branched-chain amino acid aminotransferase: 110486641, bcat1, 110538599.
* D-Glycerate <=> 2-Phospho-D-glycerate. D-Glycerate + ATP <=> 2-Phospho-D-glycerate + ADP (R08572, EC 2.7.1.165). Catalysed by glycerate 2-kinase: glyctk (110494647).
* L-Glutamate <=> L-Glutamyl-tRNA(Glu). tRNA(Glu) + L-Glutamate + ATP <=> L-Glutamyl-tRNA(Glu) + Diphosphate + AMP (R05578, EC 6.1.1.17). Catalysed by glutamyl-tRNA synthetase: 110513275, ears2 (110514041); bifunctional glutamyl/prolyl-tRNA synthetase: eprs1 (110505247), 110506264.
* Malonyl-[acp] methyl ester <=> 3-Ketoglutaryl-[acp] methyl ester. Malonyl-[acp] methyl ester + Malonyl-[acyl-carrier protein] <=> 3-Ketoglutaryl-[acp] methyl ester + CO2 + Acyl-carrier protein (R10115, EC 2.3.1.179). Catalysed by 3-oxoacyl-[acyl-carrier-protein] synthase II: oxsm.
* Glutaryl-[acp] methyl ester <=> 3-Ketopimeloyl-[acp] methyl ester. Glutaryl-[acp] methyl ester + Malonyl-[acyl-carrier protein] <=> 3-Ketopimeloyl-[acp] methyl ester + CO2 + Acyl-carrier protein (R10119, EC 2.3.1.179). Catalysed by 3-oxoacyl-[acyl-carrier-protein] synthase II: oxsm.
* alpha-D-Sedoheptulopyranose 7-phosphate <=> 2-epi-5-epi-Valiolone. alpha-D-Sedoheptulopyranose 7-phosphate <=> 2-epi-5-epi-Valiolone + Orthophosphate (R10937, EC 4.2.3.152). Catalysed by 2-epi-5-epi-valiolone synthase: 110494594, 110527877.
* Dodecanoyl-[acyl-carrier protein] <=> Dodecanoic acid. Dodecanoyl-[acyl-carrier protein] + H2O <=> Acyl-carrier protein + Dodecanoic acid (R04014, EC 3.1.2.21). Catalysed by medium-chain acyl-[acyl-carrier-protein] hydrolase: olah (100301766).
* Uridine <=> alpha-D-Ribose 1-phosphate. Uridine + Orthophosphate <=> Uracil + alpha-D-Ribose 1-phosphate (R01876, EC 2.4.2.3). Catalysed by uridine phosphorylase: 110501516, upp1 (110505617), 110520054.
* Riboflavin <=> FMN. ATP + Riboflavin <=> ADP + FMN (R00549, EC 2.7.1.26). Catalysed by riboflavin kinase: rfk (110525388), 110535787.
* FMN <=> FAD. ATP + FMN <=> Diphosphate + FAD (R00161, EC 2.7.7.2). Catalysed by FAD synthetase: 110508507, 110536177.
* 5-Methoxy-2-methyl-3-(all-trans-polyprenyl)benzene-1,4-diol <=> 3-Demethylubiquinol. 5-Methoxy-2-methyl-3-(all-trans-polyprenyl)benzene-1,4-diol + Reduced acceptor + Oxygen <=> 3-Demethylubiquinol + Acceptor + H2O (R12067, EC 1.14.99.60). Catalysed by 3-demethoxyubiquinol 3-hydroxylase: coq7, 110493493.
* L-Cystathionine <=> L-Homocysteine. L-Cystathionine + H2O <=> L-Homocysteine + Ammonia + Pyruvate (R01286, EC 4.4.1.13). Catalysed by kynurenine---oxoglutarate transaminase / cysteine-S-conjugate beta-lyase / glutamine---phenylpyruvate transaminase: kyat1 (110523310), kyat3.2 (110524884).
* L-Homocysteine <=> L-Methionine. 5-Methyltetrahydrofolate + L-Homocysteine <=> Tetrahydrofolate + L-Methionine (R00946, EC 2.1.1.13). Catalysed by 5-methyltetrahydrofolate--homocysteine methyltransferase: 110499554, mtr (110519474).
* Cob(II)yrinate a,c diamide <=> Adenosyl cobyrinate a,c diamide. 2 ATP + 2 Cob(II)yrinate a,c diamide + [Reduced NADPH---hemoprotein reductase] <=> 2 Triphosphate + 2 Adenosyl cobyrinate a,c diamide + [Oxidized NADPH---hemoprotein reductase] (R12184, EC 2.5.1.17). Catalysed by cob(I)alamin adenosyltransferase: mmab (110535762).
* 5-Carboxy-2-pentenoyl-CoA <=> (3S)-3-Hydroxyadipyl-CoA. 5-Carboxy-2-pentenoyl-CoA + H2O <=> (3S)-3-Hydroxyadipyl-CoA (R06942, EC 4.2.1.17). Catalysed by enoyl-CoA hydratase: echs1; enoyl-CoA hydratase / 3-hydroxyacyl-CoA dehydrogenase / 3,2-trans-enoyl-CoA isomerase: ehhadh; enoyl-CoA hydratase / long-chain 3-hydroxyacyl-CoA dehydrogenase: hadhab, 110505842.
* (3S)-3-Hydroxyadipyl-CoA <=> 3-Oxoadipyl-CoA. (3S)-3-Hydroxyadipyl-CoA + NAD+ <=> 3-Oxoadipyl-CoA + NADH + H+ (R06941, EC 1.1.1.35). Catalysed by 3-hydroxyacyl-CoA dehydrogenase: 110497327, 110497328; enoyl-CoA hydratase / 3-hydroxyacyl-CoA dehydrogenase / 3,2-trans-enoyl-CoA isomerase: ehhadh.
* D-Fructose 6-phosphate <=> D-Mannose 6-phosphate. D-Mannose 6-phosphate <=> D-Fructose 6-phosphate (R00772, EC 5.3.1.8). Catalysed by mannose-6-phosphate isomerase: mpi (110491879).
* L-Galactose <=> L-Galactono-1,4-lactone. L-Galactose + NAD+ <=> L-Galactono-1,4-lactone + NADH + H+ (R07675, EC 1.1.1.122). Catalysed by D-threo-aldose 1-dehydrogenase: 110486643, 110538601.
* Oxaloacetate <=> L-Aspartate. L-Aspartate + 2-Oxoglutarate <=> Oxaloacetate + L-Glutamate (R00355, EC 2.6.1.1). Catalysed by aspartate aminotransferase, cytoplasmic: 110485609, 110499344, 110502673, 110518530, got1l1; aspartate aminotransferase, mitochondrial: got2a, 110506579, 110520559, 110526452.
* Pyruvate <=> L-Alanine. L-Alanine + 2-Oxoglutarate <=> Pyruvate + L-Glutamate (R00258, EC 2.6.1.2). Catalysed by alanine transaminase: 110489698, gpt2 (110506359), 110508546, 110524681, 110526268, 110530448, 110530513, 110530971, si:ch211-217a12.1 (110535313).
* L-Glutamate <=> N-Acetyl-L-glutamate. Acetyl-CoA + L-Glutamate <=> CoA + N-Acetyl-L-glutamate (R00259, EC 2.3.1.1). Catalysed by N-acetylglutamate synthase: nags (110486155).
* 7,8-Dihydroneopterin 3'-triphosphate <=> 6-Carboxy-5,6,7,8-tetrahydropterin. 7,8-Dihydroneopterin 3'-triphosphate + H2O <=> 6-Carboxy-5,6,7,8-tetrahydropterin + Acetaldehyde + Triphosphate (R09959, EC 4.1.2.50). Catalysed by 6-pyruvoyltetrahydropterin/6-carboxytetrahydropterin synthase: pts.
* Acetate <=> Acetyl-CoA. ATP + Acetate + CoA <=> AMP + Diphosphate + Acetyl-CoA (R00235, EC 6.2.1.1). Catalysed by acetyl-CoA synthetase: 110492305, 110509144, 110522633, acss1 (110527513), acss2l (110530856), 110532102.
* L-Gulonate <=> L-Gulono-1,4-lactone. L-Gulono-1,4-lactone + H2O <=> L-Gulonate (R02933, EC 3.1.1.17). Catalysed by gluconolactonase: rgn (100653478), 110519912.
* 2-Oxo-3-hydroxy-4-phosphobutanoate <=> O-Phospho-4-hydroxy-L-threonine. O-Phospho-4-hydroxy-L-threonine + 2-Oxoglutarate <=> 2-Oxo-3-hydroxy-4-phosphobutanoate + L-Glutamate (R05085, EC 2.6.1.52). Catalysed by phosphoserine aminotransferase: psat1.
* Pyridoxine phosphate <=> Pyridoxal phosphate. Pyridoxine phosphate + Oxygen <=> Hydrogen peroxide + Pyridoxal phosphate (R00278, EC 1.4.3.5). Catalysed by pyridoxamine 5'-phosphate oxidase: pnpo (100305334), 110499124.
* Thiamin monophosphate <=> Thiamine. Thiamin monophosphate + H2O <=> Thiamine + Orthophosphate (R02135, EC 3.1.3.1, 3.1.3.2). Catalysed by alkaline phosphatase: 110494447, 110494449, alp3, alpi.1, 110527998, alpi.2; low molecular weight phosphotyrosine protein phosphatase: acp1 (110522412).
* Thiamine <=> Thiamin diphosphate. ATP + Thiamine <=> AMP + Thiamin diphosphate (R00619, EC 2.7.6.2). Catalysed by thiamine pyrophosphokinase: tpk1 (101268974).
* L-Tryptophan <=> Tryptamine. L-Tryptophan <=> Tryptamine + CO2 (R00685, EC 4.1.1.105, 4.1.1.28). Catalysed by aromatic-L-amino-acid/L-tryptophan decarboxylase: 110485968, 110512870.
* 2-trans,6-trans-Farnesal <=> Farnesoic acid. 2-trans,6-trans-Farnesal + NAD+ + H2O <=> Farnesoic acid + NADH + H+ (R08146, EC 1.2.1.3). Catalysed by aldehyde dehydrogenase (NAD+): aldh3a2b, 110503243, 110503794, 110504740, 110508067, 110508068, aldh16a1, 110538859.
* L-Threonine <=> 2-Oxobutanoate. L-Threonine <=> 2-Oxobutanoate + Ammonia (R00996, EC 4.3.1.19). Catalysed by threonine dehydratase: 110502325, 110526991; L-serine/L-threonine ammonia-lyase: sdsl, 110525680, 110536048.
* L-Cystathionine <=> L-Cysteine. L-Cystathionine + H2O <=> L-Cysteine + Ammonia + 2-Oxobutanoate (R01001, EC 4.4.1.1). Catalysed by cystathionine gamma-lyase: 110498361, 110524183.
* L-Tyrosine <=> Tyramine. L-Tyrosine <=> Tyramine + CO2 (R00736, EC 4.1.1.28). Catalysed by aromatic-L-amino-acid/L-tryptophan decarboxylase: 110485968, 110512870.
* Ammonia <=> L-Glutamine. ATP + L-Glutamate + Ammonia <=> ADP + Orthophosphate + L-Glutamine (R00253, EC 6.3.1.2). Catalysed by glutamine synthetase: gs01 (100135973), gs02 (100135974), glulb (100135975), gs04 (100136624), 110523634.
* (2R)-3-Sulfolactate <=> 3-Sulfopyruvate. (2R)-3-Sulfolactate + NAD+ <=> 3-Sulfopyruvate + NADH + H+ (R07136, EC 1.1.1.37). Catalysed by malate dehydrogenase: cmdg, 110486012, 110531764, mdh1ab; malate dehydrogenase: 110533583, 110537548.
* N-Acetylornithine <=> L-Ornithine. N-Acetylornithine + H2O <=> Acetate + L-Ornithine (R00669, EC 3.5.1.14). Catalysed by aminoacylase: 110494017.
* L-Aspartate <=> beta-Alanine. L-Aspartate <=> beta-Alanine + CO2 (R00489, EC 4.1.1.11, 4.1.1.15). Catalysed by glutamate decarboxylase: gad2, 110501463, 110509206, gad1a, 110530340, 110530341, 110530669; sulfinoalanine decarboxylase / aspartate 1-decarboxylase: 110502320, 110515934, 110526912.
* Acetoacetate <=> (R)-3-Hydroxybutanoate. (R)-3-Hydroxybutanoate + NAD+ <=> Acetoacetate + NADH + H+ (R01361, EC 1.1.1.30). Catalysed by 3-hydroxybutyrate dehydrogenase: bdh1 (110535155).
* Spermine <=> 3-Aminopropanal. Spermine + Oxygen + H2O <=> Spermidine + 3-Aminopropanal + Hydrogen peroxide (R09076, EC 1.5.3.16). Catalysed by spermine oxidase: 110498677, smox (110534332).
* 3-Aminopropanal <=> beta-Alanine. 3-Aminopropanal + NAD+ + H2O <=> beta-Alanine + NADH + H+ (R00904, EC 1.2.1.3, 1.2.1.5). Catalysed by aldehyde dehydrogenase (NAD+): aldh3a2b, 110503243, 110503794, 110504740, 110508067, 110508068, aldh16a1, 110538859; aldehyde dehydrogenase (NAD(P)+): 110486749, aldh3b4 (110525358), 110538696; aldehyde dehydrogenase family 9 member A1: aldh9a1a.1; aldehyde dehydrogenase family 7 member A1: aldh7a1.
* dTDP-glucose <=> dTDP-4-oxo-6-deoxy-D-glucose. dTDP-glucose <=> dTDP-4-oxo-6-deoxy-D-glucose + H2O (R06513, EC 4.2.1.46). Catalysed by dTDP-glucose 4,6-dehydratase: 110495670, 110527337.
* N-Acetyl-alpha-D-galactosamine 1-phosphate <=> UDP-N-acetyl-D-galactosamine. UTP + N-Acetyl-alpha-D-galactosamine 1-phosphate <=> Diphosphate + UDP-N-acetyl-D-galactosamine (R10183, EC 2.7.7.83). Catalysed by UDP-N-acetylglucosamine/UDP-N-acetylgalactosamine diphosphorylase: 110521690, uap1l1, 110524574.
* Glycerone <=> Glycerone phosphate. ATP + Glycerone <=> ADP + Glycerone phosphate (R01011, EC 2.7.1.29). Catalysed by triose/dihydroxyacetone kinase / FAD-AMP lyase (cyclizing): tkfc (110510458).
* (S)-Malate <=> Pyruvate + CO2. (S)-Malate + NADP+ <=> Pyruvate + CO2 + NADPH + H+ (R00216, EC 1.1.1.40). Catalysed by malate dehydrogenase (oxaloacetate-decarboxylating)(NADP+): 110489963, me3 (110501338), me1 (110519027), 110520569.
* Sulfate <=> Adenylyl sulfate. ATP + Sulfate <=> Diphosphate + Adenylyl sulfate (R00529, EC 2.7.7.4). Catalysed by 3'-phosphoadenosine 5'-phosphosulfate synthase: papss2b (110491371), 110497322, 110497325, 110528975.
* Adenylyl sulfate <=> 3'-Phosphoadenylyl sulfate. ATP + Adenylyl sulfate <=> ADP + 3'-Phosphoadenylyl sulfate (R00509, EC 2.7.1.25). Catalysed by 3'-phosphoadenosine 5'-phosphosulfate synthase: papss2b, 110497322, 110497325, 110528975.
* 2,5-Dioxopentanoate <=> 2-Oxoglutarate. 2,5-Dioxopentanoate + NADP+ + H2O <=> 2-Oxoglutarate + NADPH + H+ (R00264, EC 1.2.1.3). Catalysed by aldehyde dehydrogenase (NAD+): aldh3a2b, 110503243, 110503794, 110504740, 110508067, 110508068, aldh16a1, 110538859.
* Phenylpyruvate <=> L-Phenylalanine. L-Phenylalanine + 2-Oxoglutarate <=> Phenylpyruvate + L-Glutamate (R00694, EC 2.6.1.1, 2.6.1.5). Catalysed by tyrosine aminotransferase: 110494358, 118936285; aspartate aminotransferase, cytoplasmic: 110485609, 110499344, 110502673, 110518530, got1l1; aspartate aminotransferase, mitochondrial: got2a, 110506579, 110520559, 110526452.
* L-Glutamate 5-semialdehyde <=> L-Glutamate. L-Glutamate 5-semialdehyde + NADP+ + H2O <=> L-Glutamate + NADPH + H+ (R13148, EC 1.2.1.88). Catalysed by 1-pyrroline-5-carboxylate dehydrogenase: aldh4a1 (110494427), 110528017.
* D-Mannose 6-phosphate <=> 3-Deoxy-D-glycero-D-galacto-non-2-ulopyranosonate 9-phosphate. Phosphoenolpyruvate + D-Mannose 6-phosphate + H2O <=> 3-Deoxy-D-glycero-D-galacto-non-2-ulopyranosonate 9-phosphate + Orthophosphate (R11439, EC 2.5.1.132). Catalysed by sialic acid synthase: 110497423, 110497424, 110534455.
* 3-Deoxy-D-glycero-D-galacto-non-2-ulopyranosonate <=> CMP-3-deoxy-D-glycero-D-galacto-non-2-ulopyranosonate. CTP + 3-Deoxy-D-glycero-D-galacto-non-2-ulopyranosonate <=> Diphosphate + CMP-3-deoxy-D-glycero-D-galacto-non-2-ulopyranosonate (R11441, EC 2.7.7.92). Catalysed by N-acylneuraminate/3-deoxy-D-glycero-D-galacto-nononate cytidylyltransferase: cmas, 110490643, 110497426, 118936248, 118942883.
* UDP-glucuronate <=> UDP-D-xylose. UDP-glucuronate <=> UDP-D-xylose + CO2 (R01384, EC 4.1.1.35). Catalysed by UDP-glucuronate decarboxylase: uxs1 (110520548).
* N-Acetyl-D-glucosamine <=> N-Acetyl-D-glucosamine 6-phosphate. ATP + N-Acetyl-D-glucosamine <=> ADP + N-Acetyl-D-glucosamine 6-phosphate (R01201, EC 2.7.1.59). Catalysed by N-acetylglucosamine kinase: nagk (110531409).
* L-Ornithine <=> Putrescine. L-Ornithine <=> Putrescine + CO2 (R00670, EC 4.1.1.17). Catalysed by ornithine decarboxylase: 110497782, 110505682.
* Lc3Cer <=> Paragloboside. UDP-D-galactose + Lc3Cer <=> UDP + Paragloboside (R05977, EC 2.4.1.275, 2.4.1.-). Catalysed by beta-1,4-galactosyltransferase 1: 110488860, 110497417, 110505061, 110533181, 110534462; beta-1,4-galactosyltransferase 2: b4galt2, 110530319; beta-1,4-galactosyltransferase 3: 110488474, b4galt3, 110516329; beta-1,4-galactosyltransferase 4: b4galt4 (110510090), 110534104.
* Hexadecanoic acid <=> Palmitoyl-CoA. ATP + Hexadecanoic acid + CoA <=> AMP + Palmitoyl-CoA + Diphosphate (R01280, EC 6.2.1.3). Catalysed by long-chain-fatty-acid---CoA ligase: 101268925, acsl4a (110489125), acsl5 (110491715), 110497495, 110504108, 110504725, 110507928, 110508788, 110525643, 110530237, 110533375, 110533762, acsl1a (110534282), acsl2 (110536012), 110537737; long-chain-fatty-acid---CoA ligase: 110521504, acsbg2 (110524371), 110525435, 110535824.
* Ubiquinone + NADH + H+ => Ubiquinol + NAD+. Ubiquinone + NADH + H+ + 4 H+ <=> Ubiquinol + NAD+ + 4 H+ (R11945, EC 7.1.1.2). Catalysed by NADH-ubiquinone oxidoreductase chain 1: ND1 (807982); NADH-ubiquinone oxidoreductase chain 2: ND2 (807979); NADH-ubiquinone oxidoreductase chain 3: ND3 (807972); NADH-ubiquinone oxidoreductase chain 4: ND4 (807978); NADH-ubiquinone oxidoreductase chain 4L: ND4L (807974); NADH-ubiquinone oxidoreductase chain 5: ND5 (807977); NADH-ubiquinone oxidoreductase chain 6: ND6 (807970); NADH dehydrogenase (ubiquinone) Fe-S protein 1: 110520148, 110528737, 110538823; NADH dehydrogenase (ubiquinone) Fe-S protein 2: ndufs2 (110500559); NADH dehydrogenase (ubiquinone) Fe-S protein 3: 110506312, ndufs3 (110526191); NADH dehydrogenase (ubiquinone) Fe-S protein 7: ndufs7 (110495579), 110524166; NADH dehydrogenase (ubiquinone) Fe-S protein 8: 110488824, 110497443, 110505031, ndufs8a (110534439); NADH dehydrogenase (ubiquinone) flavoprotein 1: ndufv1 (110495982), 110508594; NADH dehydrogenase (ubiquinone) flavoprotein 2: ndufv2 (110509146), 110530857.
* Ubiquinone + Succinate <=> Ubiquinol + Fumarate (R13223, EC 1.3.5.1). Catalysed by succinate dehydrogenase (ubiquinone) flavoprotein subunit: 110488064, 110496683, 110520756; succinate dehydrogenase (ubiquinone) iron-sulfur subunit: 110492247, sdhb, 110528062.
* D-Ribose 5-phosphate <=> 5-Phospho-alpha-D-ribose 1-diphosphate. ATP + D-Ribose 5-phosphate <=> AMP + 5-Phospho-alpha-D-ribose 1-diphosphate (R01049, EC 2.7.6.1). Catalysed by ribose-phosphate pyrophosphokinase: 110489146, 110495813, 110504558, 110527434, 110533748, prps1a (110537373).
* (Glc)3 (GlcNAc)2 (Man)9 (PP-Dol)1 + Protein asparagine <=> Dolichyl diphosphate + (Glc)3 (GlcNAc)2 (Man)9 (Asn)1. Protein asparagine + G00008 <=> Dolichyl diphosphate + G00009 (R05976, EC 2.4.99.18). Catalysed by dolichyl-diphosphooligosaccharide---protein glycosyltransferase subunit 4: ost4 (110522672), 118965477; dolichyl-diphosphooligosaccharide---protein glycosyltransferase: 110488472, 110496034, 110533669, stt3b (118937320); dolichyl-diphosphooligosaccharide---protein glycosyltransferase subunit 1 (ribophorin I): 110527949; dolichyl-diphosphooligosaccharide---protein glycosyltransferase subunit 2 (ribophorin II): 110494616, rpn2 (110527851); dolichyl-diphosphooligosaccharide---protein glycosyltransferase subunit DAD1/OST2: dad1 (100301747); dolichyl-diphosphooligosaccharide---protein glycosyltransferase subunit DDOST/WBP1: ddost (110492237), 110532373.
* ADP + Orthophosphate <=> ATP + H2O. ATP + H2O <=> ADP + Orthophosphate (R00086, EC 3.6.1.15, 3.6.1.5, 3.6.1.-). Catalysed by adenosinetriphosphatase: 110509849, 110523635, 110535858; apyrase: 110485980, 110494099, 110512886, 110514391, entpd1 (110518781), entpd8 (110528323); nucleoside-triphosphatase: ntpcr (110491231).
* Malonyl-[acyl-carrier protein] + Hexadecanoyl-[acp] <=> 3-Oxostearoyl-[acp]. Hexadecanoyl-[acp] + Malonyl-[acyl-carrier protein] <=> 3-Oxostearoyl-[acp] + Acyl-carrier protein + CO2 (R07762, EC 2.3.1.179, 2.3.1.199). Catalysed by 3-oxoacyl-[acyl-carrier-protein] synthase II: oxsm; elongation of very long chain fatty acids protein 6: elovl6 (110488923), 110492847, 110499154, 110502376, 110505116.
* Octanoyl-[acp] <=> Octanoic acid. Octanoyl-[acp] + H2O <=> Acyl-carrier protein + Octanoic acid (R08157, EC 3.1.2.21). Catalysed by medium-chain acyl-[acyl-carrier-protein] hydrolase: olah.
* Decanoyl-[acp] <=> Decanoic acid. Decanoyl-[acp] + H2O <=> Acyl-carrier protein + Decanoic acid (R08158, EC 3.1.2.21). Catalysed by medium-chain acyl-[acyl-carrier-protein] hydrolase: olah.
* Tetradecanoyl-[acp] <=> Tetradecanoic acid. Tetradecanoyl-[acp] + H2O <=> Acyl-carrier protein + Tetradecanoic acid (R08159, EC 3.1.2.14). Catalysed by fatty acid synthase, animal type: 110499230, 110502946.
* Hexadecanoyl-[acp] <=> Hexadecanoic acid. Hexadecanoyl-[acp] + H2O <=> Acyl-carrier protein + Hexadecanoic acid (R01706, EC 2.3.1.85). Catalysed by fatty acid synthase, animal type: 110499230, 110502946.
* Hexadecanoic acid <=> Palmitoyl-CoA. Palmitoyl-CoA + H2O <=> CoA + Hexadecanoic acid (R01274, EC 3.1.2.2, 3.1.2.22). Catalysed by acyl-coenzyme A thioesterase 1/2/4: 110486542, 110490217, 110494162, 110496001, 110521328, 110521330, 110522589, 110522739; palmitoyl-protein thioesterase: 110489299, 110496041, ppt1 (110496141), 110516147, 110519740; acyl-coenzyme A thioesterase 7: acot7 (110532161).
* Palmitoyl-CoA + Retinol <=> CoA + Retinyl palmitate (R02367, EC 2.3.1.76). Catalysed by diacylglycerol O-acyltransferase 1: dgat1a, 110494222, 110496672, 110506952, 110520733.
